modelKMX_Glucoseoxidase (edkerk/pcSecYeastSpecies): Reactions with no subsystem (part 80 of 106)
Organism: an organism or community that the file does not name
17130 reactions and 738 genes.

15316. r_KLMA_50012_peptide_translation
   1045 ATP + 2090 H2O + 1045 GTP + 44 Val-tRNA(Val) + 36 Ile-tRNA(Ile) + 37 Leu-tRNA(Leu) + 5 Trp-tRNA(Trp) + 6 Met-tRNA(Met) + 4 Cys-tRNA(Cys) + 8 His-tRNA(His) + 20 Tyr-tRNA(Tyr) + 53 Ala-tRNA(Ala) + 25 Asn-tRNA(Asn) + 16 Gln-tRNA(Gln) + 44 Gly-tRNA(Gly) + 35 Lys-tRNA(Lys) + 21 Phe-tRNA(Phe) + 19 Pro-tRNA(Pro) + 34 Ser-tRNA(Ser) + 36 Thr-tRNA(Thr) + 24 Asp-tRNA(Asp) + 19 s_0428 + 36 s_0748 -> 2090 H+ + 1045 ADP + 2090 phosphate + 1045 GDP + 44 tRNA(Val), cytoplasmic + 36 tRNA(Ile), cytoplasmic + 37 tRNA(Leu), cytoplasmic + 5 tRNA(Trp), cytoplasmic + 6 tRNA(Met), cytoplasmic + 4 tRNA(Cys), cytoplasmic + 8 tRNA(His), cytoplasmic + 20 tRNA(Tyr), cytoplasmic + 53 tRNA(Ala), cytoplasmic + 25 tRNA(Asn), cytoplasmic + 16 tRNA(Gln), cytoplasmic + 44 tRNA(Gly), cytoplasmic + 35 tRNA(Lys), cytoplasmic + 21 tRNA(Phe), cytoplasmic + 19 tRNA(Pro), cytoplasmic + 34 tRNA(Ser), cytoplasmic + 36 tRNA(Thr), cytoplasmic + 24 tRNA(Asp), cytoplasmic + KLMA 50012 peptide + 19 s_1583 + 36 s_1591  (cytoplasm)

15317. r_KLMA_50016_peptide_translation
   905 ATP + 1810 H2O + 905 GTP + 41 Val-tRNA(Val) + 30 Ile-tRNA(Ile) + 32 Leu-tRNA(Leu) + 6 Trp-tRNA(Trp) + 14 Met-tRNA(Met) + 11 Cys-tRNA(Cys) + 18 His-tRNA(His) + 13 Tyr-tRNA(Tyr) + 35 Ala-tRNA(Ala) + 16 Asn-tRNA(Asn) + 9 Gln-tRNA(Gln) + 50 Gly-tRNA(Gly) + 31 Lys-tRNA(Lys) + 19 Phe-tRNA(Phe) + 17 Pro-tRNA(Pro) + 23 Ser-tRNA(Ser) + 17 Thr-tRNA(Thr) + 25 Asp-tRNA(Asp) + 14 s_0428 + 31 s_0748 -> 1810 H+ + 905 ADP + 1810 phosphate + 905 GDP + 41 tRNA(Val), cytoplasmic + 30 tRNA(Ile), cytoplasmic + 32 tRNA(Leu), cytoplasmic + 6 tRNA(Trp), cytoplasmic + 14 tRNA(Met), cytoplasmic + 11 tRNA(Cys), cytoplasmic + 18 tRNA(His), cytoplasmic + 13 tRNA(Tyr), cytoplasmic + 35 tRNA(Ala), cytoplasmic + 16 tRNA(Asn), cytoplasmic + 9 tRNA(Gln), cytoplasmic + 50 tRNA(Gly), cytoplasmic + 31 tRNA(Lys), cytoplasmic + 19 tRNA(Phe), cytoplasmic + 17 tRNA(Pro), cytoplasmic + 23 tRNA(Ser), cytoplasmic + 17 tRNA(Thr), cytoplasmic + 25 tRNA(Asp), cytoplasmic + KLMA 50016 peptide + 14 s_1583 + 31 s_1591  (cytoplasm)

15318. r_KLMA_50017_peptide_translation
   767 ATP + 1534 H2O + 767 GTP + 27 Val-tRNA(Val) + 26 Ile-tRNA(Ile) + 30 Leu-tRNA(Leu) + 4 Trp-tRNA(Trp) + 9 Met-tRNA(Met) + 18 Cys-tRNA(Cys) + 10 His-tRNA(His) + 10 Tyr-tRNA(Tyr) + 26 Ala-tRNA(Ala) + 11 Asn-tRNA(Asn) + 11 Gln-tRNA(Gln) + 38 Gly-tRNA(Gly) + 29 Lys-tRNA(Lys) + 13 Phe-tRNA(Phe) + 19 Pro-tRNA(Pro) + 14 Ser-tRNA(Ser) + 27 Thr-tRNA(Thr) + 23 Asp-tRNA(Asp) + 12 s_0428 + 26 s_0748 -> 1534 H+ + 767 ADP + 1534 phosphate + 767 GDP + 27 tRNA(Val), cytoplasmic + 26 tRNA(Ile), cytoplasmic + 30 tRNA(Leu), cytoplasmic + 4 tRNA(Trp), cytoplasmic + 9 tRNA(Met), cytoplasmic + 18 tRNA(Cys), cytoplasmic + 10 tRNA(His), cytoplasmic + 10 tRNA(Tyr), cytoplasmic + 26 tRNA(Ala), cytoplasmic + 11 tRNA(Asn), cytoplasmic + 11 tRNA(Gln), cytoplasmic + 38 tRNA(Gly), cytoplasmic + 29 tRNA(Lys), cytoplasmic + 13 tRNA(Phe), cytoplasmic + 19 tRNA(Pro), cytoplasmic + 14 tRNA(Ser), cytoplasmic + 27 tRNA(Thr), cytoplasmic + 23 tRNA(Asp), cytoplasmic + KLMA 50017 peptide + 12 s_1583 + 26 s_1591  (cytoplasm)

15319. r_KLMA_50019_peptide_translation
   925 ATP + 1850 H2O + 925 GTP + 42 Val-tRNA(Val) + 21 Ile-tRNA(Ile) + 31 Leu-tRNA(Leu) + 7 Trp-tRNA(Trp) + 9 Met-tRNA(Met) + 5 Cys-tRNA(Cys) + 5 His-tRNA(His) + 20 Tyr-tRNA(Tyr) + 51 Ala-tRNA(Ala) + 17 Asn-tRNA(Asn) + 18 Gln-tRNA(Gln) + 47 Gly-tRNA(Gly) + 29 Lys-tRNA(Lys) + 17 Phe-tRNA(Phe) + 16 Pro-tRNA(Pro) + 33 Ser-tRNA(Ser) + 24 Thr-tRNA(Thr) + 17 Asp-tRNA(Asp) + 18 s_0428 + 35 s_0748 -> 1850 H+ + 925 ADP + 1850 phosphate + 925 GDP + 42 tRNA(Val), cytoplasmic + 21 tRNA(Ile), cytoplasmic + 31 tRNA(Leu), cytoplasmic + 7 tRNA(Trp), cytoplasmic + 9 tRNA(Met), cytoplasmic + 5 tRNA(Cys), cytoplasmic + 5 tRNA(His), cytoplasmic + 20 tRNA(Tyr), cytoplasmic + 51 tRNA(Ala), cytoplasmic + 17 tRNA(Asn), cytoplasmic + 18 tRNA(Gln), cytoplasmic + 47 tRNA(Gly), cytoplasmic + 29 tRNA(Lys), cytoplasmic + 17 tRNA(Phe), cytoplasmic + 16 tRNA(Pro), cytoplasmic + 33 tRNA(Ser), cytoplasmic + 24 tRNA(Thr), cytoplasmic + 17 tRNA(Asp), cytoplasmic + KLMA 50019 peptide + 18 s_1583 + 35 s_1591  (cytoplasm)

15320. r_KLMA_50020_peptide_translation
   1279 ATP + 2558 H2O + 1279 GTP + 35 Val-tRNA(Val) + 58 Ile-tRNA(Ile) + 77 Leu-tRNA(Leu) + 18 Trp-tRNA(Trp) + 20 Met-tRNA(Met) + 20 Cys-tRNA(Cys) + 17 His-tRNA(His) + 36 Tyr-tRNA(Tyr) + 34 Ala-tRNA(Ala) + 35 Asn-tRNA(Asn) + 15 Gln-tRNA(Gln) + 42 Gly-tRNA(Gly) + 30 Lys-tRNA(Lys) + 34 Phe-tRNA(Phe) + 24 Pro-tRNA(Pro) + 42 Ser-tRNA(Ser) + 31 Thr-tRNA(Thr) + 27 Asp-tRNA(Asp) + 22 s_0428 + 22 s_0748 -> 2558 H+ + 1279 ADP + 2558 phosphate + 1279 GDP + 35 tRNA(Val), cytoplasmic + 58 tRNA(Ile), cytoplasmic + 77 tRNA(Leu), cytoplasmic + 18 tRNA(Trp), cytoplasmic + 20 tRNA(Met), cytoplasmic + 20 tRNA(Cys), cytoplasmic + 17 tRNA(His), cytoplasmic + 36 tRNA(Tyr), cytoplasmic + 34 tRNA(Ala), cytoplasmic + 35 tRNA(Asn), cytoplasmic + 15 tRNA(Gln), cytoplasmic + 42 tRNA(Gly), cytoplasmic + 30 tRNA(Lys), cytoplasmic + 34 tRNA(Phe), cytoplasmic + 24 tRNA(Pro), cytoplasmic + 42 tRNA(Ser), cytoplasmic + 31 tRNA(Thr), cytoplasmic + 27 tRNA(Asp), cytoplasmic + KLMA 50020 peptide + 22 s_1583 + 22 s_1591  (cytoplasm)

15321. r_KLMA_50022_peptide_translation
   2743 ATP + 5486 H2O + 2743 GTP + 82 Val-tRNA(Val) + 88 Ile-tRNA(Ile) + 142 Leu-tRNA(Leu) + 12 Trp-tRNA(Trp) + 22 Met-tRNA(Met) + 7 Cys-tRNA(Cys) + 42 His-tRNA(His) + 32 Tyr-tRNA(Tyr) + 83 Ala-tRNA(Ala) + 97 Asn-tRNA(Asn) + 37 Gln-tRNA(Gln) + 72 Gly-tRNA(Gly) + 97 Lys-tRNA(Lys) + 52 Phe-tRNA(Phe) + 69 Pro-tRNA(Pro) + 135 Ser-tRNA(Ser) + 81 Thr-tRNA(Thr) + 89 Asp-tRNA(Asp) + 55 s_0428 + 77 s_0748 -> 5486 H+ + 2743 ADP + 5486 phosphate + 2743 GDP + 82 tRNA(Val), cytoplasmic + 88 tRNA(Ile), cytoplasmic + 142 tRNA(Leu), cytoplasmic + 12 tRNA(Trp), cytoplasmic + 22 tRNA(Met), cytoplasmic + 7 tRNA(Cys), cytoplasmic + 42 tRNA(His), cytoplasmic + 32 tRNA(Tyr), cytoplasmic + 83 tRNA(Ala), cytoplasmic + 97 tRNA(Asn), cytoplasmic + 37 tRNA(Gln), cytoplasmic + 72 tRNA(Gly), cytoplasmic + 97 tRNA(Lys), cytoplasmic + 52 tRNA(Phe), cytoplasmic + 69 tRNA(Pro), cytoplasmic + 135 tRNA(Ser), cytoplasmic + 81 tRNA(Thr), cytoplasmic + 89 tRNA(Asp), cytoplasmic + KLMA 50022 peptide + 55 s_1583 + 77 s_1591  (cytoplasm)

15322. r_KLMA_50024_peptide_translation
   651 ATP + 1302 H2O + 651 GTP + 26 Val-tRNA(Val) + 19 Ile-tRNA(Ile) + 33 Leu-tRNA(Leu) + 3 Trp-tRNA(Trp) + 8 Met-tRNA(Met) + 6 Cys-tRNA(Cys) + 9 His-tRNA(His) + 7 Tyr-tRNA(Tyr) + 26 Ala-tRNA(Ala) + 11 Asn-tRNA(Asn) + 9 Gln-tRNA(Gln) + 31 Gly-tRNA(Gly) + 18 Lys-tRNA(Lys) + 10 Phe-tRNA(Phe) + 19 Pro-tRNA(Pro) + 15 Ser-tRNA(Ser) + 20 Thr-tRNA(Thr) + 23 Asp-tRNA(Asp) + 11 s_0428 + 21 s_0748 -> 1302 H+ + 651 ADP + 1302 phosphate + 651 GDP + 26 tRNA(Val), cytoplasmic + 19 tRNA(Ile), cytoplasmic + 33 tRNA(Leu), cytoplasmic + 3 tRNA(Trp), cytoplasmic + 8 tRNA(Met), cytoplasmic + 6 tRNA(Cys), cytoplasmic + 9 tRNA(His), cytoplasmic + 7 tRNA(Tyr), cytoplasmic + 26 tRNA(Ala), cytoplasmic + 11 tRNA(Asn), cytoplasmic + 9 tRNA(Gln), cytoplasmic + 31 tRNA(Gly), cytoplasmic + 18 tRNA(Lys), cytoplasmic + 10 tRNA(Phe), cytoplasmic + 19 tRNA(Pro), cytoplasmic + 15 tRNA(Ser), cytoplasmic + 20 tRNA(Thr), cytoplasmic + 23 tRNA(Asp), cytoplasmic + KLMA 50024 peptide + 11 s_1583 + 21 s_1591  (cytoplasm)

15323. r_KLMA_50032_peptide_translation
   1111 ATP + 2222 H2O + 1111 GTP + 40 Val-tRNA(Val) + 53 Ile-tRNA(Ile) + 46 Leu-tRNA(Leu) + 13 Trp-tRNA(Trp) + 20 Met-tRNA(Met) + 10 Cys-tRNA(Cys) + 5 His-tRNA(His) + 19 Tyr-tRNA(Tyr) + 40 Ala-tRNA(Ala) + 23 Asn-tRNA(Asn) + 21 Gln-tRNA(Gln) + 48 Gly-tRNA(Gly) + 27 Lys-tRNA(Lys) + 38 Phe-tRNA(Phe) + 21 Pro-tRNA(Pro) + 43 Ser-tRNA(Ser) + 30 Thr-tRNA(Thr) + 16 Asp-tRNA(Asp) + 16 s_0428 + 26 s_0748 -> 2222 H+ + 1111 ADP + 2222 phosphate + 1111 GDP + 40 tRNA(Val), cytoplasmic + 53 tRNA(Ile), cytoplasmic + 46 tRNA(Leu), cytoplasmic + 13 tRNA(Trp), cytoplasmic + 20 tRNA(Met), cytoplasmic + 10 tRNA(Cys), cytoplasmic + 5 tRNA(His), cytoplasmic + 19 tRNA(Tyr), cytoplasmic + 40 tRNA(Ala), cytoplasmic + 23 tRNA(Asn), cytoplasmic + 21 tRNA(Gln), cytoplasmic + 48 tRNA(Gly), cytoplasmic + 27 tRNA(Lys), cytoplasmic + 38 tRNA(Phe), cytoplasmic + 21 tRNA(Pro), cytoplasmic + 43 tRNA(Ser), cytoplasmic + 30 tRNA(Thr), cytoplasmic + 16 tRNA(Asp), cytoplasmic + KLMA 50032 peptide + 16 s_1583 + 26 s_1591  (cytoplasm)

15324. r_KLMA_50036_peptide_translation
   559 ATP + 1118 H2O + 559 GTP + 14 Val-tRNA(Val) + 16 Ile-tRNA(Ile) + 31 Leu-tRNA(Leu) + 7 Trp-tRNA(Trp) + 6 Met-tRNA(Met) + 6 Cys-tRNA(Cys) + 8 His-tRNA(His) + 7 Tyr-tRNA(Tyr) + 15 Ala-tRNA(Ala) + 20 Asn-tRNA(Asn) + 9 Gln-tRNA(Gln) + 14 Gly-tRNA(Gly) + 18 Lys-tRNA(Lys) + 12 Phe-tRNA(Phe) + 9 Pro-tRNA(Pro) + 12 Ser-tRNA(Ser) + 16 Thr-tRNA(Thr) + 22 Asp-tRNA(Asp) + 12 s_0428 + 25 s_0748 -> 1118 H+ + 559 ADP + 1118 phosphate + 559 GDP + 14 tRNA(Val), cytoplasmic + 16 tRNA(Ile), cytoplasmic + 31 tRNA(Leu), cytoplasmic + 7 tRNA(Trp), cytoplasmic + 6 tRNA(Met), cytoplasmic + 6 tRNA(Cys), cytoplasmic + 8 tRNA(His), cytoplasmic + 7 tRNA(Tyr), cytoplasmic + 15 tRNA(Ala), cytoplasmic + 20 tRNA(Asn), cytoplasmic + 9 tRNA(Gln), cytoplasmic + 14 tRNA(Gly), cytoplasmic + 18 tRNA(Lys), cytoplasmic + 12 tRNA(Phe), cytoplasmic + 9 tRNA(Pro), cytoplasmic + 12 tRNA(Ser), cytoplasmic + 16 tRNA(Thr), cytoplasmic + 22 tRNA(Asp), cytoplasmic + KLMA 50036 peptide + 12 s_1583 + 25 s_1591  (cytoplasm)

15325. r_KLMA_50038_peptide_translation
   445 ATP + 890 H2O + 445 GTP + 13 Val-tRNA(Val) + 21 Ile-tRNA(Ile) + 19 Leu-tRNA(Leu) + Trp-tRNA(Trp) + 5 Met-tRNA(Met) + 4 Cys-tRNA(Cys) + 13 His-tRNA(His) + Tyr-tRNA(Tyr) + 21 Ala-tRNA(Ala) + 6 Asn-tRNA(Asn) + 5 Gln-tRNA(Gln) + 18 Gly-tRNA(Gly) + 9 Lys-tRNA(Lys) + 10 Phe-tRNA(Phe) + 7 Pro-tRNA(Pro) + 17 Ser-tRNA(Ser) + 11 Thr-tRNA(Thr) + 15 Asp-tRNA(Asp) + 13 s_0428 + 13 s_0748 -> 890 H+ + 445 ADP + 890 phosphate + 445 GDP + 13 tRNA(Val), cytoplasmic + 21 tRNA(Ile), cytoplasmic + 19 tRNA(Leu), cytoplasmic + tRNA(Trp), cytoplasmic + 5 tRNA(Met), cytoplasmic + 4 tRNA(Cys), cytoplasmic + 13 tRNA(His), cytoplasmic + tRNA(Tyr), cytoplasmic + 21 tRNA(Ala), cytoplasmic + 6 tRNA(Asn), cytoplasmic + 5 tRNA(Gln), cytoplasmic + 18 tRNA(Gly), cytoplasmic + 9 tRNA(Lys), cytoplasmic + 10 tRNA(Phe), cytoplasmic + 7 tRNA(Pro), cytoplasmic + 17 tRNA(Ser), cytoplasmic + 11 tRNA(Thr), cytoplasmic + 15 tRNA(Asp), cytoplasmic + KLMA 50038 peptide + 13 s_1583 + 13 s_1591  (cytoplasm)

15326. r_KLMA_50040_peptide_translation
   1165 ATP + 2330 H2O + 1165 GTP + 46 Val-tRNA(Val) + 49 Ile-tRNA(Ile) + 55 Leu-tRNA(Leu) + 8 Trp-tRNA(Trp) + 20 Met-tRNA(Met) + 21 Cys-tRNA(Cys) + 7 His-tRNA(His) + 19 Tyr-tRNA(Tyr) + 36 Ala-tRNA(Ala) + 29 Asn-tRNA(Asn) + 13 Gln-tRNA(Gln) + 46 Gly-tRNA(Gly) + 24 Lys-tRNA(Lys) + 39 Phe-tRNA(Phe) + 21 Pro-tRNA(Pro) + 56 Ser-tRNA(Ser) + 34 Thr-tRNA(Thr) + 24 Asp-tRNA(Asp) + 17 s_0428 + 18 s_0748 -> 2330 H+ + 1165 ADP + 2330 phosphate + 1165 GDP + 46 tRNA(Val), cytoplasmic + 49 tRNA(Ile), cytoplasmic + 55 tRNA(Leu), cytoplasmic + 8 tRNA(Trp), cytoplasmic + 20 tRNA(Met), cytoplasmic + 21 tRNA(Cys), cytoplasmic + 7 tRNA(His), cytoplasmic + 19 tRNA(Tyr), cytoplasmic + 36 tRNA(Ala), cytoplasmic + 29 tRNA(Asn), cytoplasmic + 13 tRNA(Gln), cytoplasmic + 46 tRNA(Gly), cytoplasmic + 24 tRNA(Lys), cytoplasmic + 39 tRNA(Phe), cytoplasmic + 21 tRNA(Pro), cytoplasmic + 56 tRNA(Ser), cytoplasmic + 34 tRNA(Thr), cytoplasmic + 24 tRNA(Asp), cytoplasmic + KLMA 50040 peptide + 17 s_1583 + 18 s_1591  (cytoplasm)

15327. r_KLMA_50048_peptide_translation
   1711 ATP + 3422 H2O + 1711 GTP + 40 Val-tRNA(Val) + 53 Ile-tRNA(Ile) + 82 Leu-tRNA(Leu) + 11 Trp-tRNA(Trp) + 25 Met-tRNA(Met) + 13 Cys-tRNA(Cys) + 19 His-tRNA(His) + 38 Tyr-tRNA(Tyr) + 51 Ala-tRNA(Ala) + 44 Asn-tRNA(Asn) + 32 Gln-tRNA(Gln) + 47 Gly-tRNA(Gly) + 62 Lys-tRNA(Lys) + 39 Phe-tRNA(Phe) + 32 Pro-tRNA(Pro) + 69 Ser-tRNA(Ser) + 54 Thr-tRNA(Thr) + 53 Asp-tRNA(Asp) + 35 s_0428 + 56 s_0748 -> 3422 H+ + 1711 ADP + 3422 phosphate + 1711 GDP + 40 tRNA(Val), cytoplasmic + 53 tRNA(Ile), cytoplasmic + 82 tRNA(Leu), cytoplasmic + 11 tRNA(Trp), cytoplasmic + 25 tRNA(Met), cytoplasmic + 13 tRNA(Cys), cytoplasmic + 19 tRNA(His), cytoplasmic + 38 tRNA(Tyr), cytoplasmic + 51 tRNA(Ala), cytoplasmic + 44 tRNA(Asn), cytoplasmic + 32 tRNA(Gln), cytoplasmic + 47 tRNA(Gly), cytoplasmic + 62 tRNA(Lys), cytoplasmic + 39 tRNA(Phe), cytoplasmic + 32 tRNA(Pro), cytoplasmic + 69 tRNA(Ser), cytoplasmic + 54 tRNA(Thr), cytoplasmic + 53 tRNA(Asp), cytoplasmic + KLMA 50048 peptide + 35 s_1583 + 56 s_1591  (cytoplasm)

15328. r_KLMA_50049_peptide_translation
   1199 ATP + 2398 H2O + 1199 GTP + 37 Val-tRNA(Val) + 53 Ile-tRNA(Ile) + 55 Leu-tRNA(Leu) + 14 Trp-tRNA(Trp) + 19 Met-tRNA(Met) + 11 Cys-tRNA(Cys) + 5 His-tRNA(His) + 29 Tyr-tRNA(Tyr) + 39 Ala-tRNA(Ala) + 38 Asn-tRNA(Asn) + 19 Gln-tRNA(Gln) + 44 Gly-tRNA(Gly) + 25 Lys-tRNA(Lys) + 43 Phe-tRNA(Phe) + 25 Pro-tRNA(Pro) + 54 Ser-tRNA(Ser) + 29 Thr-tRNA(Thr) + 19 Asp-tRNA(Asp) + 20 s_0428 + 21 s_0748 -> 2398 H+ + 1199 ADP + 2398 phosphate + 1199 GDP + 37 tRNA(Val), cytoplasmic + 53 tRNA(Ile), cytoplasmic + 55 tRNA(Leu), cytoplasmic + 14 tRNA(Trp), cytoplasmic + 19 tRNA(Met), cytoplasmic + 11 tRNA(Cys), cytoplasmic + 5 tRNA(His), cytoplasmic + 29 tRNA(Tyr), cytoplasmic + 39 tRNA(Ala), cytoplasmic + 38 tRNA(Asn), cytoplasmic + 19 tRNA(Gln), cytoplasmic + 44 tRNA(Gly), cytoplasmic + 25 tRNA(Lys), cytoplasmic + 43 tRNA(Phe), cytoplasmic + 25 tRNA(Pro), cytoplasmic + 54 tRNA(Ser), cytoplasmic + 29 tRNA(Thr), cytoplasmic + 19 tRNA(Asp), cytoplasmic + KLMA 50049 peptide + 20 s_1583 + 21 s_1591  (cytoplasm)

15329. r_KLMA_50050_peptide_translation
   997 ATP + 1994 H2O + 997 GTP + 32 Val-tRNA(Val) + 28 Ile-tRNA(Ile) + 45 Leu-tRNA(Leu) + 2 Trp-tRNA(Trp) + 14 Met-tRNA(Met) + 4 Cys-tRNA(Cys) + 12 His-tRNA(His) + 22 Tyr-tRNA(Tyr) + 46 Ala-tRNA(Ala) + 19 Asn-tRNA(Asn) + 19 Gln-tRNA(Gln) + 39 Gly-tRNA(Gly) + 34 Lys-tRNA(Lys) + 18 Phe-tRNA(Phe) + 22 Pro-tRNA(Pro) + 40 Ser-tRNA(Ser) + 24 Thr-tRNA(Thr) + 24 Asp-tRNA(Asp) + 25 s_0428 + 29 s_0748 -> 1994 H+ + 997 ADP + 1994 phosphate + 997 GDP + 32 tRNA(Val), cytoplasmic + 28 tRNA(Ile), cytoplasmic + 45 tRNA(Leu), cytoplasmic + 2 tRNA(Trp), cytoplasmic + 14 tRNA(Met), cytoplasmic + 4 tRNA(Cys), cytoplasmic + 12 tRNA(His), cytoplasmic + 22 tRNA(Tyr), cytoplasmic + 46 tRNA(Ala), cytoplasmic + 19 tRNA(Asn), cytoplasmic + 19 tRNA(Gln), cytoplasmic + 39 tRNA(Gly), cytoplasmic + 34 tRNA(Lys), cytoplasmic + 18 tRNA(Phe), cytoplasmic + 22 tRNA(Pro), cytoplasmic + 40 tRNA(Ser), cytoplasmic + 24 tRNA(Thr), cytoplasmic + 24 tRNA(Asp), cytoplasmic + KLMA 50050 peptide + 25 s_1583 + 29 s_1591  (cytoplasm)

15330. r_KLMA_50065_peptide_translation
   791 ATP + 1582 H2O + 791 GTP + 25 Val-tRNA(Val) + 39 Ile-tRNA(Ile) + 58 Leu-tRNA(Leu) + 8 Trp-tRNA(Trp) + 10 Met-tRNA(Met) + 5 Cys-tRNA(Cys) + 9 His-tRNA(His) + 21 Tyr-tRNA(Tyr) + 12 Ala-tRNA(Ala) + 12 Asn-tRNA(Asn) + 11 Gln-tRNA(Gln) + 25 Gly-tRNA(Gly) + 14 Lys-tRNA(Lys) + 31 Phe-tRNA(Phe) + 19 Pro-tRNA(Pro) + 37 Ser-tRNA(Ser) + 20 Thr-tRNA(Thr) + 13 Asp-tRNA(Asp) + 12 s_0428 + 14 s_0748 -> 1582 H+ + 791 ADP + 1582 phosphate + 791 GDP + 25 tRNA(Val), cytoplasmic + 39 tRNA(Ile), cytoplasmic + 58 tRNA(Leu), cytoplasmic + 8 tRNA(Trp), cytoplasmic + 10 tRNA(Met), cytoplasmic + 5 tRNA(Cys), cytoplasmic + 9 tRNA(His), cytoplasmic + 21 tRNA(Tyr), cytoplasmic + 12 tRNA(Ala), cytoplasmic + 12 tRNA(Asn), cytoplasmic + 11 tRNA(Gln), cytoplasmic + 25 tRNA(Gly), cytoplasmic + 14 tRNA(Lys), cytoplasmic + 31 tRNA(Phe), cytoplasmic + 19 tRNA(Pro), cytoplasmic + 37 tRNA(Ser), cytoplasmic + 20 tRNA(Thr), cytoplasmic + 13 tRNA(Asp), cytoplasmic + KLMA 50065 peptide + 12 s_1583 + 14 s_1591  (cytoplasm)

15331. r_KLMA_50067_peptide_translation
   871 ATP + 1742 H2O + 871 GTP + 32 Val-tRNA(Val) + 29 Ile-tRNA(Ile) + 40 Leu-tRNA(Leu) + 6 Trp-tRNA(Trp) + 4 Met-tRNA(Met) + 6 Cys-tRNA(Cys) + 6 His-tRNA(His) + 19 Tyr-tRNA(Tyr) + 32 Ala-tRNA(Ala) + 29 Asn-tRNA(Asn) + 9 Gln-tRNA(Gln) + 27 Gly-tRNA(Gly) + 29 Lys-tRNA(Lys) + 23 Phe-tRNA(Phe) + 24 Pro-tRNA(Pro) + 25 Ser-tRNA(Ser) + 24 Thr-tRNA(Thr) + 18 Asp-tRNA(Asp) + 20 s_0428 + 33 s_0748 -> 1742 H+ + 871 ADP + 1742 phosphate + 871 GDP + 32 tRNA(Val), cytoplasmic + 29 tRNA(Ile), cytoplasmic + 40 tRNA(Leu), cytoplasmic + 6 tRNA(Trp), cytoplasmic + 4 tRNA(Met), cytoplasmic + 6 tRNA(Cys), cytoplasmic + 6 tRNA(His), cytoplasmic + 19 tRNA(Tyr), cytoplasmic + 32 tRNA(Ala), cytoplasmic + 29 tRNA(Asn), cytoplasmic + 9 tRNA(Gln), cytoplasmic + 27 tRNA(Gly), cytoplasmic + 29 tRNA(Lys), cytoplasmic + 23 tRNA(Phe), cytoplasmic + 24 tRNA(Pro), cytoplasmic + 25 tRNA(Ser), cytoplasmic + 24 tRNA(Thr), cytoplasmic + 18 tRNA(Asp), cytoplasmic + KLMA 50067 peptide + 20 s_1583 + 33 s_1591  (cytoplasm)

15332. r_KLMA_50071_peptide_translation
   1581 ATP + 3162 H2O + 1581 GTP + 57 Val-tRNA(Val) + 56 Ile-tRNA(Ile) + 104 Leu-tRNA(Leu) + 10 Trp-tRNA(Trp) + 25 Met-tRNA(Met) + 11 Cys-tRNA(Cys) + 18 His-tRNA(His) + 34 Tyr-tRNA(Tyr) + 44 Ala-tRNA(Ala) + 41 Asn-tRNA(Asn) + 26 Gln-tRNA(Gln) + 39 Gly-tRNA(Gly) + 52 Lys-tRNA(Lys) + 49 Phe-tRNA(Phe) + 31 Pro-tRNA(Pro) + 68 Ser-tRNA(Ser) + 48 Thr-tRNA(Thr) + 35 Asp-tRNA(Asp) + 9 s_0428 + 33 s_0748 -> 3162 H+ + 1581 ADP + 3162 phosphate + 1581 GDP + 57 tRNA(Val), cytoplasmic + 56 tRNA(Ile), cytoplasmic + 104 tRNA(Leu), cytoplasmic + 10 tRNA(Trp), cytoplasmic + 25 tRNA(Met), cytoplasmic + 11 tRNA(Cys), cytoplasmic + 18 tRNA(His), cytoplasmic + 34 tRNA(Tyr), cytoplasmic + 44 tRNA(Ala), cytoplasmic + 41 tRNA(Asn), cytoplasmic + 26 tRNA(Gln), cytoplasmic + 39 tRNA(Gly), cytoplasmic + 52 tRNA(Lys), cytoplasmic + 49 tRNA(Phe), cytoplasmic + 31 tRNA(Pro), cytoplasmic + 68 tRNA(Ser), cytoplasmic + 48 tRNA(Thr), cytoplasmic + 35 tRNA(Asp), cytoplasmic + KLMA 50071 peptide + 9 s_1583 + 33 s_1591  (cytoplasm)

15333. r_KLMA_50073_peptide_translation
   631 ATP + 1262 H2O + 631 GTP + 20 Val-tRNA(Val) + 26 Ile-tRNA(Ile) + 27 Leu-tRNA(Leu) + 4 Trp-tRNA(Trp) + 8 Met-tRNA(Met) + 8 Cys-tRNA(Cys) + 6 His-tRNA(His) + 12 Tyr-tRNA(Tyr) + 18 Ala-tRNA(Ala) + 12 Asn-tRNA(Asn) + 18 Gln-tRNA(Gln) + 20 Gly-tRNA(Gly) + 20 Lys-tRNA(Lys) + 17 Phe-tRNA(Phe) + 11 Pro-tRNA(Pro) + 28 Ser-tRNA(Ser) + 17 Thr-tRNA(Thr) + 15 Asp-tRNA(Asp) + 13 s_0428 + 15 s_0748 -> 1262 H+ + 631 ADP + 1262 phosphate + 631 GDP + 20 tRNA(Val), cytoplasmic + 26 tRNA(Ile), cytoplasmic + 27 tRNA(Leu), cytoplasmic + 4 tRNA(Trp), cytoplasmic + 8 tRNA(Met), cytoplasmic + 8 tRNA(Cys), cytoplasmic + 6 tRNA(His), cytoplasmic + 12 tRNA(Tyr), cytoplasmic + 18 tRNA(Ala), cytoplasmic + 12 tRNA(Asn), cytoplasmic + 18 tRNA(Gln), cytoplasmic + 20 tRNA(Gly), cytoplasmic + 20 tRNA(Lys), cytoplasmic + 17 tRNA(Phe), cytoplasmic + 11 tRNA(Pro), cytoplasmic + 28 tRNA(Ser), cytoplasmic + 17 tRNA(Thr), cytoplasmic + 15 tRNA(Asp), cytoplasmic + KLMA 50073 peptide + 13 s_1583 + 15 s_1591  (cytoplasm)

15334. r_KLMA_50076_peptide_translation
   713 ATP + 1426 H2O + 713 GTP + 24 Val-tRNA(Val) + 21 Ile-tRNA(Ile) + 34 Leu-tRNA(Leu) + 4 Trp-tRNA(Trp) + 5 Met-tRNA(Met) + 5 Cys-tRNA(Cys) + 7 His-tRNA(His) + 14 Tyr-tRNA(Tyr) + 28 Ala-tRNA(Ala) + 17 Asn-tRNA(Asn) + 10 Gln-tRNA(Gln) + 33 Gly-tRNA(Gly) + 27 Lys-tRNA(Lys) + 11 Phe-tRNA(Phe) + 18 Pro-tRNA(Pro) + 23 Ser-tRNA(Ser) + 23 Thr-tRNA(Thr) + 21 Asp-tRNA(Asp) + 12 s_0428 + 19 s_0748 -> 1426 H+ + 713 ADP + 1426 phosphate + 713 GDP + 24 tRNA(Val), cytoplasmic + 21 tRNA(Ile), cytoplasmic + 34 tRNA(Leu), cytoplasmic + 4 tRNA(Trp), cytoplasmic + 5 tRNA(Met), cytoplasmic + 5 tRNA(Cys), cytoplasmic + 7 tRNA(His), cytoplasmic + 14 tRNA(Tyr), cytoplasmic + 28 tRNA(Ala), cytoplasmic + 17 tRNA(Asn), cytoplasmic + 10 tRNA(Gln), cytoplasmic + 33 tRNA(Gly), cytoplasmic + 27 tRNA(Lys), cytoplasmic + 11 tRNA(Phe), cytoplasmic + 18 tRNA(Pro), cytoplasmic + 23 tRNA(Ser), cytoplasmic + 23 tRNA(Thr), cytoplasmic + 21 tRNA(Asp), cytoplasmic + KLMA 50076 peptide + 12 s_1583 + 19 s_1591  (cytoplasm)

15335. r_KLMA_50082_peptide_translation
   593 ATP + 1186 H2O + 593 GTP + 15 Val-tRNA(Val) + 15 Ile-tRNA(Ile) + 27 Leu-tRNA(Leu) + 5 Trp-tRNA(Trp) + 5 Met-tRNA(Met) + 4 Cys-tRNA(Cys) + 9 His-tRNA(His) + 17 Tyr-tRNA(Tyr) + 18 Ala-tRNA(Ala) + 14 Asn-tRNA(Asn) + 8 Gln-tRNA(Gln) + 24 Gly-tRNA(Gly) + 27 Lys-tRNA(Lys) + 16 Phe-tRNA(Phe) + 15 Pro-tRNA(Pro) + 26 Ser-tRNA(Ser) + 15 Thr-tRNA(Thr) + 17 Asp-tRNA(Asp) + 2 s_0428 + 17 s_0748 -> 1186 H+ + 593 ADP + 1186 phosphate + 593 GDP + 15 tRNA(Val), cytoplasmic + 15 tRNA(Ile), cytoplasmic + 27 tRNA(Leu), cytoplasmic + 5 tRNA(Trp), cytoplasmic + 5 tRNA(Met), cytoplasmic + 4 tRNA(Cys), cytoplasmic + 9 tRNA(His), cytoplasmic + 17 tRNA(Tyr), cytoplasmic + 18 tRNA(Ala), cytoplasmic + 14 tRNA(Asn), cytoplasmic + 8 tRNA(Gln), cytoplasmic + 24 tRNA(Gly), cytoplasmic + 27 tRNA(Lys), cytoplasmic + 16 tRNA(Phe), cytoplasmic + 15 tRNA(Pro), cytoplasmic + 26 tRNA(Ser), cytoplasmic + 15 tRNA(Thr), cytoplasmic + 17 tRNA(Asp), cytoplasmic + KLMA 50082 peptide + 2 s_1583 + 17 s_1591  (cytoplasm)

15336. r_KLMA_50084_peptide_translation
   1741 ATP + 3482 H2O + 1741 GTP + 57 Val-tRNA(Val) + 60 Ile-tRNA(Ile) + 93 Leu-tRNA(Leu) + 16 Trp-tRNA(Trp) + 15 Met-tRNA(Met) + 12 Cys-tRNA(Cys) + 28 His-tRNA(His) + 29 Tyr-tRNA(Tyr) + 33 Ala-tRNA(Ala) + 43 Asn-tRNA(Asn) + 36 Gln-tRNA(Gln) + 53 Gly-tRNA(Gly) + 50 Lys-tRNA(Lys) + 30 Phe-tRNA(Phe) + 31 Pro-tRNA(Pro) + 94 Ser-tRNA(Ser) + 44 Thr-tRNA(Thr) + 57 Asp-tRNA(Asp) + 36 s_0428 + 53 s_0748 -> 3482 H+ + 1741 ADP + 3482 phosphate + 1741 GDP + 57 tRNA(Val), cytoplasmic + 60 tRNA(Ile), cytoplasmic + 93 tRNA(Leu), cytoplasmic + 16 tRNA(Trp), cytoplasmic + 15 tRNA(Met), cytoplasmic + 12 tRNA(Cys), cytoplasmic + 28 tRNA(His), cytoplasmic + 29 tRNA(Tyr), cytoplasmic + 33 tRNA(Ala), cytoplasmic + 43 tRNA(Asn), cytoplasmic + 36 tRNA(Gln), cytoplasmic + 53 tRNA(Gly), cytoplasmic + 50 tRNA(Lys), cytoplasmic + 30 tRNA(Phe), cytoplasmic + 31 tRNA(Pro), cytoplasmic + 94 tRNA(Ser), cytoplasmic + 44 tRNA(Thr), cytoplasmic + 57 tRNA(Asp), cytoplasmic + KLMA 50084 peptide + 36 s_1583 + 53 s_1591  (cytoplasm)

15337. r_KLMA_50087_peptide_translation
   971 ATP + 1942 H2O + 971 GTP + 35 Val-tRNA(Val) + 46 Ile-tRNA(Ile) + 63 Leu-tRNA(Leu) + 2 Trp-tRNA(Trp) + 7 Met-tRNA(Met) + 2 Cys-tRNA(Cys) + 5 His-tRNA(His) + 13 Tyr-tRNA(Tyr) + 52 Ala-tRNA(Ala) + 16 Asn-tRNA(Asn) + 21 Gln-tRNA(Gln) + 39 Gly-tRNA(Gly) + 21 Lys-tRNA(Lys) + 36 Phe-tRNA(Phe) + 20 Pro-tRNA(Pro) + 31 Ser-tRNA(Ser) + 29 Thr-tRNA(Thr) + 14 Asp-tRNA(Asp) + 14 s_0428 + 19 s_0748 -> 1942 H+ + 971 ADP + 1942 phosphate + 971 GDP + 35 tRNA(Val), cytoplasmic + 46 tRNA(Ile), cytoplasmic + 63 tRNA(Leu), cytoplasmic + 2 tRNA(Trp), cytoplasmic + 7 tRNA(Met), cytoplasmic + 2 tRNA(Cys), cytoplasmic + 5 tRNA(His), cytoplasmic + 13 tRNA(Tyr), cytoplasmic + 52 tRNA(Ala), cytoplasmic + 16 tRNA(Asn), cytoplasmic + 21 tRNA(Gln), cytoplasmic + 39 tRNA(Gly), cytoplasmic + 21 tRNA(Lys), cytoplasmic + 36 tRNA(Phe), cytoplasmic + 20 tRNA(Pro), cytoplasmic + 31 tRNA(Ser), cytoplasmic + 29 tRNA(Thr), cytoplasmic + 14 tRNA(Asp), cytoplasmic + KLMA 50087 peptide + 14 s_1583 + 19 s_1591  (cytoplasm)

15338. r_KLMA_50095_peptide_translation
   797 ATP + 1594 H2O + 797 GTP + 25 Val-tRNA(Val) + 25 Ile-tRNA(Ile) + 38 Leu-tRNA(Leu) + 4 Trp-tRNA(Trp) + 5 Met-tRNA(Met) + 5 Cys-tRNA(Cys) + 9 His-tRNA(His) + 17 Tyr-tRNA(Tyr) + 10 Ala-tRNA(Ala) + 33 Asn-tRNA(Asn) + 10 Gln-tRNA(Gln) + 23 Gly-tRNA(Gly) + 27 Lys-tRNA(Lys) + 23 Phe-tRNA(Phe) + 16 Pro-tRNA(Pro) + 34 Ser-tRNA(Ser) + 17 Thr-tRNA(Thr) + 25 Asp-tRNA(Asp) + 21 s_0428 + 31 s_0748 -> 1594 H+ + 797 ADP + 1594 phosphate + 797 GDP + 25 tRNA(Val), cytoplasmic + 25 tRNA(Ile), cytoplasmic + 38 tRNA(Leu), cytoplasmic + 4 tRNA(Trp), cytoplasmic + 5 tRNA(Met), cytoplasmic + 5 tRNA(Cys), cytoplasmic + 9 tRNA(His), cytoplasmic + 17 tRNA(Tyr), cytoplasmic + 10 tRNA(Ala), cytoplasmic + 33 tRNA(Asn), cytoplasmic + 10 tRNA(Gln), cytoplasmic + 23 tRNA(Gly), cytoplasmic + 27 tRNA(Lys), cytoplasmic + 23 tRNA(Phe), cytoplasmic + 16 tRNA(Pro), cytoplasmic + 34 tRNA(Ser), cytoplasmic + 17 tRNA(Thr), cytoplasmic + 25 tRNA(Asp), cytoplasmic + KLMA 50095 peptide + 21 s_1583 + 31 s_1591  (cytoplasm)

15339. r_KLMA_50104_peptide_translation
   1915 ATP + 3830 H2O + 1915 GTP + 76 Val-tRNA(Val) + 54 Ile-tRNA(Ile) + 71 Leu-tRNA(Leu) + 8 Trp-tRNA(Trp) + 13 Met-tRNA(Met) + 6 Cys-tRNA(Cys) + 20 His-tRNA(His) + 40 Tyr-tRNA(Tyr) + 58 Ala-tRNA(Ala) + 43 Asn-tRNA(Asn) + 25 Gln-tRNA(Gln) + 80 Gly-tRNA(Gly) + 86 Lys-tRNA(Lys) + 46 Phe-tRNA(Phe) + 32 Pro-tRNA(Pro) + 59 Ser-tRNA(Ser) + 48 Thr-tRNA(Thr) + 74 Asp-tRNA(Asp) + 38 s_0428 + 80 s_0748 -> 3830 H+ + 1915 ADP + 3830 phosphate + 1915 GDP + 76 tRNA(Val), cytoplasmic + 54 tRNA(Ile), cytoplasmic + 71 tRNA(Leu), cytoplasmic + 8 tRNA(Trp), cytoplasmic + 13 tRNA(Met), cytoplasmic + 6 tRNA(Cys), cytoplasmic + 20 tRNA(His), cytoplasmic + 40 tRNA(Tyr), cytoplasmic + 58 tRNA(Ala), cytoplasmic + 43 tRNA(Asn), cytoplasmic + 25 tRNA(Gln), cytoplasmic + 80 tRNA(Gly), cytoplasmic + 86 tRNA(Lys), cytoplasmic + 46 tRNA(Phe), cytoplasmic + 32 tRNA(Pro), cytoplasmic + 59 tRNA(Ser), cytoplasmic + 48 tRNA(Thr), cytoplasmic + 74 tRNA(Asp), cytoplasmic + KLMA 50104 peptide + 38 s_1583 + 80 s_1591  (cytoplasm)

15340. r_KLMA_50112_peptide_translation
   223 ATP + 446 H2O + 223 GTP + 10 Val-tRNA(Val) + 11 Ile-tRNA(Ile) + 8 Leu-tRNA(Leu) + 2 Trp-tRNA(Trp) + 6 Met-tRNA(Met) + Cys-tRNA(Cys) + His-tRNA(His) + 2 Tyr-tRNA(Tyr) + 11 Ala-tRNA(Ala) + 5 Asn-tRNA(Asn) + 3 Gln-tRNA(Gln) + 3 Gly-tRNA(Gly) + 8 Lys-tRNA(Lys) + 2 Phe-tRNA(Phe) + 4 Pro-tRNA(Pro) + 8 Ser-tRNA(Ser) + 3 Thr-tRNA(Thr) + 9 Asp-tRNA(Asp) + 8 s_0428 + 6 s_0748 -> 446 H+ + 223 ADP + 446 phosphate + 223 GDP + 10 tRNA(Val), cytoplasmic + 11 tRNA(Ile), cytoplasmic + 8 tRNA(Leu), cytoplasmic + 2 tRNA(Trp), cytoplasmic + 6 tRNA(Met), cytoplasmic + tRNA(Cys), cytoplasmic + tRNA(His), cytoplasmic + 2 tRNA(Tyr), cytoplasmic + 11 tRNA(Ala), cytoplasmic + 5 tRNA(Asn), cytoplasmic + 3 tRNA(Gln), cytoplasmic + 3 tRNA(Gly), cytoplasmic + 8 tRNA(Lys), cytoplasmic + 2 tRNA(Phe), cytoplasmic + 4 tRNA(Pro), cytoplasmic + 8 tRNA(Ser), cytoplasmic + 3 tRNA(Thr), cytoplasmic + 9 tRNA(Asp), cytoplasmic + KLMA 50112 peptide + 8 s_1583 + 6 s_1591  (cytoplasm)

15341. r_KLMA_50113_peptide_translation
   3107 ATP + 6214 H2O + 3107 GTP + 98 Val-tRNA(Val) + 115 Ile-tRNA(Ile) + 163 Leu-tRNA(Leu) + 17 Trp-tRNA(Trp) + 25 Met-tRNA(Met) + 13 Cys-tRNA(Cys) + 31 His-tRNA(His) + 57 Tyr-tRNA(Tyr) + 89 Ala-tRNA(Ala) + 87 Asn-tRNA(Asn) + 74 Gln-tRNA(Gln) + 58 Gly-tRNA(Gly) + 125 Lys-tRNA(Lys) + 59 Phe-tRNA(Phe) + 46 Pro-tRNA(Pro) + 123 Ser-tRNA(Ser) + 78 Thr-tRNA(Thr) + 74 Asp-tRNA(Asp) + 75 s_0428 + 146 s_0748 -> 6214 H+ + 3107 ADP + 6214 phosphate + 3107 GDP + 98 tRNA(Val), cytoplasmic + 115 tRNA(Ile), cytoplasmic + 163 tRNA(Leu), cytoplasmic + 17 tRNA(Trp), cytoplasmic + 25 tRNA(Met), cytoplasmic + 13 tRNA(Cys), cytoplasmic + 31 tRNA(His), cytoplasmic + 57 tRNA(Tyr), cytoplasmic + 89 tRNA(Ala), cytoplasmic + 87 tRNA(Asn), cytoplasmic + 74 tRNA(Gln), cytoplasmic + 58 tRNA(Gly), cytoplasmic + 125 tRNA(Lys), cytoplasmic + 59 tRNA(Phe), cytoplasmic + 46 tRNA(Pro), cytoplasmic + 123 tRNA(Ser), cytoplasmic + 78 tRNA(Thr), cytoplasmic + 74 tRNA(Asp), cytoplasmic + KLMA 50113 peptide + 75 s_1583 + 146 s_1591  (cytoplasm)

15342. r_KLMA_50117_peptide_translation
   897 ATP + 1794 H2O + 897 GTP + 38 Val-tRNA(Val) + 36 Ile-tRNA(Ile) + 44 Leu-tRNA(Leu) + 3 Trp-tRNA(Trp) + 4 Met-tRNA(Met) + 3 Cys-tRNA(Cys) + 13 His-tRNA(His) + 12 Tyr-tRNA(Tyr) + 37 Ala-tRNA(Ala) + 27 Asn-tRNA(Asn) + 11 Gln-tRNA(Gln) + 28 Gly-tRNA(Gly) + 33 Lys-tRNA(Lys) + 13 Phe-tRNA(Phe) + 9 Pro-tRNA(Pro) + 40 Ser-tRNA(Ser) + 21 Thr-tRNA(Thr) + 32 Asp-tRNA(Asp) + 14 s_0428 + 30 s_0748 -> 1794 H+ + 897 ADP + 1794 phosphate + 897 GDP + 38 tRNA(Val), cytoplasmic + 36 tRNA(Ile), cytoplasmic + 44 tRNA(Leu), cytoplasmic + 3 tRNA(Trp), cytoplasmic + 4 tRNA(Met), cytoplasmic + 3 tRNA(Cys), cytoplasmic + 13 tRNA(His), cytoplasmic + 12 tRNA(Tyr), cytoplasmic + 37 tRNA(Ala), cytoplasmic + 27 tRNA(Asn), cytoplasmic + 11 tRNA(Gln), cytoplasmic + 28 tRNA(Gly), cytoplasmic + 33 tRNA(Lys), cytoplasmic + 13 tRNA(Phe), cytoplasmic + 9 tRNA(Pro), cytoplasmic + 40 tRNA(Ser), cytoplasmic + 21 tRNA(Thr), cytoplasmic + 32 tRNA(Asp), cytoplasmic + KLMA 50117 peptide + 14 s_1583 + 30 s_1591  (cytoplasm)

15343. r_KLMA_50118_peptide_translation
   2655 ATP + 5310 H2O + 2655 GTP + 82 Val-tRNA(Val) + 98 Ile-tRNA(Ile) + 125 Leu-tRNA(Leu) + 16 Trp-tRNA(Trp) + 37 Met-tRNA(Met) + 13 Cys-tRNA(Cys) + 27 His-tRNA(His) + 52 Tyr-tRNA(Tyr) + 82 Ala-tRNA(Ala) + 66 Asn-tRNA(Asn) + 49 Gln-tRNA(Gln) + 80 Gly-tRNA(Gly) + 65 Lys-tRNA(Lys) + 77 Phe-tRNA(Phe) + 46 Pro-tRNA(Pro) + 104 Ser-tRNA(Ser) + 90 Thr-tRNA(Thr) + 76 Asp-tRNA(Asp) + 59 s_0428 + 83 s_0748 -> 5310 H+ + 2655 ADP + 5310 phosphate + 2655 GDP + 82 tRNA(Val), cytoplasmic + 98 tRNA(Ile), cytoplasmic + 125 tRNA(Leu), cytoplasmic + 16 tRNA(Trp), cytoplasmic + 37 tRNA(Met), cytoplasmic + 13 tRNA(Cys), cytoplasmic + 27 tRNA(His), cytoplasmic + 52 tRNA(Tyr), cytoplasmic + 82 tRNA(Ala), cytoplasmic + 66 tRNA(Asn), cytoplasmic + 49 tRNA(Gln), cytoplasmic + 80 tRNA(Gly), cytoplasmic + 65 tRNA(Lys), cytoplasmic + 77 tRNA(Phe), cytoplasmic + 46 tRNA(Pro), cytoplasmic + 104 tRNA(Ser), cytoplasmic + 90 tRNA(Thr), cytoplasmic + 76 tRNA(Asp), cytoplasmic + KLMA 50118 peptide + 59 s_1583 + 83 s_1591  (cytoplasm)

15344. r_KLMA_50121_peptide_translation
   1055 ATP + 2110 H2O + 1055 GTP + 43 Val-tRNA(Val) + 41 Ile-tRNA(Ile) + 57 Leu-tRNA(Leu) + 10 Trp-tRNA(Trp) + 27 Met-tRNA(Met) + 12 Cys-tRNA(Cys) + 8 His-tRNA(His) + 26 Tyr-tRNA(Tyr) + 36 Ala-tRNA(Ala) + 24 Asn-tRNA(Asn) + 11 Gln-tRNA(Gln) + 39 Gly-tRNA(Gly) + 37 Lys-tRNA(Lys) + 29 Phe-tRNA(Phe) + 17 Pro-tRNA(Pro) + 35 Ser-tRNA(Ser) + 20 Thr-tRNA(Thr) + 19 Asp-tRNA(Asp) + 13 s_0428 + 23 s_0748 -> 2110 H+ + 1055 ADP + 2110 phosphate + 1055 GDP + 43 tRNA(Val), cytoplasmic + 41 tRNA(Ile), cytoplasmic + 57 tRNA(Leu), cytoplasmic + 10 tRNA(Trp), cytoplasmic + 27 tRNA(Met), cytoplasmic + 12 tRNA(Cys), cytoplasmic + 8 tRNA(His), cytoplasmic + 26 tRNA(Tyr), cytoplasmic + 36 tRNA(Ala), cytoplasmic + 24 tRNA(Asn), cytoplasmic + 11 tRNA(Gln), cytoplasmic + 39 tRNA(Gly), cytoplasmic + 37 tRNA(Lys), cytoplasmic + 29 tRNA(Phe), cytoplasmic + 17 tRNA(Pro), cytoplasmic + 35 tRNA(Ser), cytoplasmic + 20 tRNA(Thr), cytoplasmic + 19 tRNA(Asp), cytoplasmic + KLMA 50121 peptide + 13 s_1583 + 23 s_1591  (cytoplasm)

15345. r_KLMA_50129_peptide_translation
   1637 ATP + 3274 H2O + 1637 GTP + 36 Val-tRNA(Val) + 42 Ile-tRNA(Ile) + 73 Leu-tRNA(Leu) + 4 Trp-tRNA(Trp) + 24 Met-tRNA(Met) + 4 Cys-tRNA(Cys) + 42 His-tRNA(His) + 31 Tyr-tRNA(Tyr) + 44 Ala-tRNA(Ala) + 44 Asn-tRNA(Asn) + 39 Gln-tRNA(Gln) + 56 Gly-tRNA(Gly) + 54 Lys-tRNA(Lys) + 24 Phe-tRNA(Phe) + 42 Pro-tRNA(Pro) + 78 Ser-tRNA(Ser) + 48 Thr-tRNA(Thr) + 53 Asp-tRNA(Asp) + 49 s_0428 + 31 s_0748 -> 3274 H+ + 1637 ADP + 3274 phosphate + 1637 GDP + 36 tRNA(Val), cytoplasmic + 42 tRNA(Ile), cytoplasmic + 73 tRNA(Leu), cytoplasmic + 4 tRNA(Trp), cytoplasmic + 24 tRNA(Met), cytoplasmic + 4 tRNA(Cys), cytoplasmic + 42 tRNA(His), cytoplasmic + 31 tRNA(Tyr), cytoplasmic + 44 tRNA(Ala), cytoplasmic + 44 tRNA(Asn), cytoplasmic + 39 tRNA(Gln), cytoplasmic + 56 tRNA(Gly), cytoplasmic + 54 tRNA(Lys), cytoplasmic + 24 tRNA(Phe), cytoplasmic + 42 tRNA(Pro), cytoplasmic + 78 tRNA(Ser), cytoplasmic + 48 tRNA(Thr), cytoplasmic + 53 tRNA(Asp), cytoplasmic + KLMA 50129 peptide + 49 s_1583 + 31 s_1591  (cytoplasm)

15346. r_KLMA_50139_peptide_translation
   1175 ATP + 2350 H2O + 1175 GTP + 31 Val-tRNA(Val) + 56 Ile-tRNA(Ile) + 72 Leu-tRNA(Leu) + 9 Trp-tRNA(Trp) + 17 Met-tRNA(Met) + 10 Cys-tRNA(Cys) + 7 His-tRNA(His) + 21 Tyr-tRNA(Tyr) + 41 Ala-tRNA(Ala) + 19 Asn-tRNA(Asn) + 11 Gln-tRNA(Gln) + 50 Gly-tRNA(Gly) + 25 Lys-tRNA(Lys) + 41 Phe-tRNA(Phe) + 17 Pro-tRNA(Pro) + 64 Ser-tRNA(Ser) + 32 Thr-tRNA(Thr) + 14 Asp-tRNA(Asp) + 23 s_0428 + 27 s_0748 -> 2350 H+ + 1175 ADP + 2350 phosphate + 1175 GDP + 31 tRNA(Val), cytoplasmic + 56 tRNA(Ile), cytoplasmic + 72 tRNA(Leu), cytoplasmic + 9 tRNA(Trp), cytoplasmic + 17 tRNA(Met), cytoplasmic + 10 tRNA(Cys), cytoplasmic + 7 tRNA(His), cytoplasmic + 21 tRNA(Tyr), cytoplasmic + 41 tRNA(Ala), cytoplasmic + 19 tRNA(Asn), cytoplasmic + 11 tRNA(Gln), cytoplasmic + 50 tRNA(Gly), cytoplasmic + 25 tRNA(Lys), cytoplasmic + 41 tRNA(Phe), cytoplasmic + 17 tRNA(Pro), cytoplasmic + 64 tRNA(Ser), cytoplasmic + 32 tRNA(Thr), cytoplasmic + 14 tRNA(Asp), cytoplasmic + KLMA 50139 peptide + 23 s_1583 + 27 s_1591  (cytoplasm)

15347. r_KLMA_50144_peptide_translation
   463 ATP + 926 H2O + 463 GTP + 17 Val-tRNA(Val) + 18 Ile-tRNA(Ile) + 27 Leu-tRNA(Leu) + 2 Trp-tRNA(Trp) + 6 Met-tRNA(Met) + 5 Cys-tRNA(Cys) + 5 His-tRNA(His) + 7 Tyr-tRNA(Tyr) + 11 Ala-tRNA(Ala) + 7 Asn-tRNA(Asn) + 16 Gln-tRNA(Gln) + 16 Gly-tRNA(Gly) + 16 Lys-tRNA(Lys) + 9 Phe-tRNA(Phe) + 4 Pro-tRNA(Pro) + 16 Ser-tRNA(Ser) + 10 Thr-tRNA(Thr) + 11 Asp-tRNA(Asp) + 13 s_0428 + 15 s_0748 -> 926 H+ + 463 ADP + 926 phosphate + 463 GDP + 17 tRNA(Val), cytoplasmic + 18 tRNA(Ile), cytoplasmic + 27 tRNA(Leu), cytoplasmic + 2 tRNA(Trp), cytoplasmic + 6 tRNA(Met), cytoplasmic + 5 tRNA(Cys), cytoplasmic + 5 tRNA(His), cytoplasmic + 7 tRNA(Tyr), cytoplasmic + 11 tRNA(Ala), cytoplasmic + 7 tRNA(Asn), cytoplasmic + 16 tRNA(Gln), cytoplasmic + 16 tRNA(Gly), cytoplasmic + 16 tRNA(Lys), cytoplasmic + 9 tRNA(Phe), cytoplasmic + 4 tRNA(Pro), cytoplasmic + 16 tRNA(Ser), cytoplasmic + 10 tRNA(Thr), cytoplasmic + 11 tRNA(Asp), cytoplasmic + KLMA 50144 peptide + 13 s_1583 + 15 s_1591  (cytoplasm)

15348. r_KLMA_50151_peptide_translation
   957 ATP + 1914 H2O + 957 GTP + 20 Val-tRNA(Val) + 25 Ile-tRNA(Ile) + 51 Leu-tRNA(Leu) + 9 Trp-tRNA(Trp) + 15 Met-tRNA(Met) + 10 Cys-tRNA(Cys) + 8 His-tRNA(His) + 17 Tyr-tRNA(Tyr) + 20 Ala-tRNA(Ala) + 19 Asn-tRNA(Asn) + 24 Gln-tRNA(Gln) + 32 Gly-tRNA(Gly) + 34 Lys-tRNA(Lys) + 24 Phe-tRNA(Phe) + 24 Pro-tRNA(Pro) + 44 Ser-tRNA(Ser) + 26 Thr-tRNA(Thr) + 35 Asp-tRNA(Asp) + 17 s_0428 + 24 s_0748 -> 1914 H+ + 957 ADP + 1914 phosphate + 957 GDP + 20 tRNA(Val), cytoplasmic + 25 tRNA(Ile), cytoplasmic + 51 tRNA(Leu), cytoplasmic + 9 tRNA(Trp), cytoplasmic + 15 tRNA(Met), cytoplasmic + 10 tRNA(Cys), cytoplasmic + 8 tRNA(His), cytoplasmic + 17 tRNA(Tyr), cytoplasmic + 20 tRNA(Ala), cytoplasmic + 19 tRNA(Asn), cytoplasmic + 24 tRNA(Gln), cytoplasmic + 32 tRNA(Gly), cytoplasmic + 34 tRNA(Lys), cytoplasmic + 24 tRNA(Phe), cytoplasmic + 24 tRNA(Pro), cytoplasmic + 44 tRNA(Ser), cytoplasmic + 26 tRNA(Thr), cytoplasmic + 35 tRNA(Asp), cytoplasmic + KLMA 50151 peptide + 17 s_1583 + 24 s_1591  (cytoplasm)

15349. r_KLMA_50154_peptide_translation
   1571 ATP + 3142 H2O + 1571 GTP + 50 Val-tRNA(Val) + 55 Ile-tRNA(Ile) + 55 Leu-tRNA(Leu) + 9 Trp-tRNA(Trp) + 18 Met-tRNA(Met) + 11 Cys-tRNA(Cys) + 22 His-tRNA(His) + 14 Tyr-tRNA(Tyr) + 67 Ala-tRNA(Ala) + 21 Asn-tRNA(Asn) + 28 Gln-tRNA(Gln) + 61 Gly-tRNA(Gly) + 58 Lys-tRNA(Lys) + 32 Phe-tRNA(Phe) + 44 Pro-tRNA(Pro) + 50 Ser-tRNA(Ser) + 45 Thr-tRNA(Thr) + 58 Asp-tRNA(Asp) + 32 s_0428 + 55 s_0748 -> 3142 H+ + 1571 ADP + 3142 phosphate + 1571 GDP + 50 tRNA(Val), cytoplasmic + 55 tRNA(Ile), cytoplasmic + 55 tRNA(Leu), cytoplasmic + 9 tRNA(Trp), cytoplasmic + 18 tRNA(Met), cytoplasmic + 11 tRNA(Cys), cytoplasmic + 22 tRNA(His), cytoplasmic + 14 tRNA(Tyr), cytoplasmic + 67 tRNA(Ala), cytoplasmic + 21 tRNA(Asn), cytoplasmic + 28 tRNA(Gln), cytoplasmic + 61 tRNA(Gly), cytoplasmic + 58 tRNA(Lys), cytoplasmic + 32 tRNA(Phe), cytoplasmic + 44 tRNA(Pro), cytoplasmic + 50 tRNA(Ser), cytoplasmic + 45 tRNA(Thr), cytoplasmic + 58 tRNA(Asp), cytoplasmic + KLMA 50154 peptide + 32 s_1583 + 55 s_1591  (cytoplasm)

15350. r_KLMA_50161_peptide_translation
   1179 ATP + 2358 H2O + 1179 GTP + 60 Val-tRNA(Val) + 30 Ile-tRNA(Ile) + 51 Leu-tRNA(Leu) + Trp-tRNA(Trp) + 9 Met-tRNA(Met) + 8 Cys-tRNA(Cys) + 14 His-tRNA(His) + 12 Tyr-tRNA(Tyr) + 51 Ala-tRNA(Ala) + 24 Asn-tRNA(Asn) + 12 Gln-tRNA(Gln) + 55 Gly-tRNA(Gly) + 48 Lys-tRNA(Lys) + 26 Phe-tRNA(Phe) + 20 Pro-tRNA(Pro) + 43 Ser-tRNA(Ser) + 28 Thr-tRNA(Thr) + 38 Asp-tRNA(Asp) + 16 s_0428 + 43 s_0748 -> 2358 H+ + 1179 ADP + 2358 phosphate + 1179 GDP + 60 tRNA(Val), cytoplasmic + 30 tRNA(Ile), cytoplasmic + 51 tRNA(Leu), cytoplasmic + tRNA(Trp), cytoplasmic + 9 tRNA(Met), cytoplasmic + 8 tRNA(Cys), cytoplasmic + 14 tRNA(His), cytoplasmic + 12 tRNA(Tyr), cytoplasmic + 51 tRNA(Ala), cytoplasmic + 24 tRNA(Asn), cytoplasmic + 12 tRNA(Gln), cytoplasmic + 55 tRNA(Gly), cytoplasmic + 48 tRNA(Lys), cytoplasmic + 26 tRNA(Phe), cytoplasmic + 20 tRNA(Pro), cytoplasmic + 43 tRNA(Ser), cytoplasmic + 28 tRNA(Thr), cytoplasmic + 38 tRNA(Asp), cytoplasmic + KLMA 50161 peptide + 16 s_1583 + 43 s_1591  (cytoplasm)

15351. r_KLMA_50177_peptide_translation
   2961 ATP + 5922 H2O + 2961 GTP + 85 Val-tRNA(Val) + 98 Ile-tRNA(Ile) + 154 Leu-tRNA(Leu) + 14 Trp-tRNA(Trp) + 27 Met-tRNA(Met) + 11 Cys-tRNA(Cys) + 32 His-tRNA(His) + 49 Tyr-tRNA(Tyr) + 56 Ala-tRNA(Ala) + 102 Asn-tRNA(Asn) + 54 Gln-tRNA(Gln) + 80 Gly-tRNA(Gly) + 82 Lys-tRNA(Lys) + 71 Phe-tRNA(Phe) + 66 Pro-tRNA(Pro) + 164 Ser-tRNA(Ser) + 97 Thr-tRNA(Thr) + 75 Asp-tRNA(Asp) + 78 s_0428 + 85 s_0748 -> 5922 H+ + 2961 ADP + 5922 phosphate + 2961 GDP + 85 tRNA(Val), cytoplasmic + 98 tRNA(Ile), cytoplasmic + 154 tRNA(Leu), cytoplasmic + 14 tRNA(Trp), cytoplasmic + 27 tRNA(Met), cytoplasmic + 11 tRNA(Cys), cytoplasmic + 32 tRNA(His), cytoplasmic + 49 tRNA(Tyr), cytoplasmic + 56 tRNA(Ala), cytoplasmic + 102 tRNA(Asn), cytoplasmic + 54 tRNA(Gln), cytoplasmic + 80 tRNA(Gly), cytoplasmic + 82 tRNA(Lys), cytoplasmic + 71 tRNA(Phe), cytoplasmic + 66 tRNA(Pro), cytoplasmic + 164 tRNA(Ser), cytoplasmic + 97 tRNA(Thr), cytoplasmic + 75 tRNA(Asp), cytoplasmic + KLMA 50177 peptide + 78 s_1583 + 85 s_1591  (cytoplasm)